AGORA2 Clostridium tyrobutyricum DSM 2637: Selenoamino acid metabolism
Organism: Clostridium tyrobutyricum DSM 2637
3 reactions and 3 genes.

1. Cystathionine Gamma-Lyase, EC 4.4.1.1
   H2O + selenomethionine <=> 2-Oxobutanoate + Methaneselenol + Ammonium  (cytosol)
   Genes: 1121342.4.2152.peg

2. Selanocystathionine Beta-Synthase, EC 4.2.1.22
   Selenohomocysteine + L-serine => H2O + Selenocystathionine  (cytosol)
   Genes: g.207086.CDS.2694

3. Selenophosphate Synthase, EC 2.7.9.3
   ATP + H2O + Selenide => AMP + phosphate + Selenophosphate  (cytosol)
   Genes: g.207086.CDS.1889

Genes: 1121342.4.2152.peg, g.207086.CDS.2694, g.207086.CDS.1889